1324352.13 (emmamglass/ProbioticsAndWomensHealth): Nicotinate and nicotinamide metabolism
Organism: Chryseobacterium gallinarum
15 reactions and 20 genes.
The model file names no subsystems; reactions are grouped by the subsystem or pathway that their identifiers have in BiGG, VMH, KEGG or MetaCyc, so a group may be only a fragment of its pathway.
Gene identifiers with a prefix, such as cgn:OK18_06400, appear to be sequence matches in KEGG and can belong to other species.

reaction | equation | compartment | EC | gene rule | PMID
rxn38181_c: NAD diphosphatase | H2O + NAD => AMP + 2 H+ + Nicotinamide ribonucleotide | cytosol | 3.6.1.22, 3.6.1.9 | cgn:OK18_06400 | -
rxn35311_c: Atp:Nicotinamide-Nucleotide Adenylyltransferase, Nucleus | Nicotinamide ribonucleotide + ATP <=> NAD + PPi | cytosol | 2.7.7.1, 2.7.7.18 | cgn:OK18_10305 or vbc:C5Q97_19795 | -
rxn30860_c: Nicotinamide ribonucleotide phosphohydrolase | H2O + Nicotinamide ribonucleotide <=> Phosphate + N-Ribosylnicotinamide | cytosol | 3.1.3.5 | rai:RA0C_0648 or mhos:CXR34_10100 or cgn:OK18_12015 or cgn:OK18_07720 | -
rxn01646_c: N-Ribosylnicotinamide:orthophosphate ribosyltransferase | N-Ribosylnicotinamide + Phosphate <=> H+ + Nicotinamide + Ribose 1-phosphate | cytosol | 2.4.2.1 | cgn:OK18_11735 or cgn:OK18_04790 | -
rxn38280_c: Nicotinamidase | Nicotinamide + H2O <=> Niacin + NH3 | cytosol | 3.5.1.19, 3.5.1.4 | cgn:OK18_17090 | -
rxn01647_c: Nicotinate D-ribonucleoside:orthophosphate ribosyltransferase | Nicotinate D-ribonucleoside + Phosphate <=> H+ + Niacin + Ribose 1-phosphate | cytosol | 2.4.2.1 | cgn:OK18_11735 or cgn:OK18_04790 | -
rxn31946_c: Nicotinate Phosphoribosyltransferase | PPi + Nicotinate ribonucleotide <=> PRPP + Niacin | cytosol | 2.4.2.11 | cgn:OK18_09980 or aaxa:NCTC10138_01451 | -
rxn01669_c: Nicotinamide-D-ribonucleotide amidohydrolase | H2O + Nicotinamide ribonucleotide <=> NH3 + Nicotinate ribonucleotide | cytosol | 3.5.1.42 | cgn:OK18_13455 or cgn:OK18_17160 | -
rxn35310_c: Atp:Nicotinamide-Nucleotide Adenylyltransferase, Nucleus | Nicotinate ribonucleotide + ATP => PPi + Deamido-NAD | cytosol | 2.7.7.1, 2.7.7.18 | cgn:OK18_10305 or vbc:C5Q97_19795 | -
rxn32216_c: Nad(+) Synthetase | Deamido-NAD + ATP + NH3 => NAD + PPi + AMP + 2 H+ | cytosol | 6.3.1.5, 6.3.5.1 | cgn:OK18_01855 | -
rxn02154_c: Deamino-NAD+ nucleotidohydrolase | H2O + Deamido-NAD <=> AMP + 2 H+ + Nicotinate ribonucleotide | cytosol | 3.6.1.22, 3.6.1.9 | cgn:OK18_06400 | -
rxn02400_c: Nicotinate D-ribonucleotide phosphohydrolase | H2O + Nicotinate ribonucleotide => Phosphate + Nicotinate D-ribonucleoside | cytosol | 3.1.3.5 | rai:RA0C_0648 or mhos:CXR34_10100 or cgn:OK18_12015 or cgn:OK18_07720 | -
rxn38696_c: Rxnbwi-19.X | ATP + NAD <=> NADP + ADP + H+ | cytosol | 2.7.1.23 | cgn:OK18_08020 or actn:L083_6440 | -
rxn20003_c: L-Aspartate Oxidase | O2 + L-Aspartate => Iminoaspartate + H2O2 | cytosol | 1.4.3.16 | cgn:OK18_09305 | -
rxn20661_c: Quinolinate Synthase | Glycerone-phosphate + Iminoaspartate => 2 H2O + Phosphate + H+ + Quinolinate | cytosol | 2.5.1.72 | saga:M5M_19155 or cgn:OK18_03535 | -

Genes: cgn:OK18_17090, cgn:OK18_01855, cgn:OK18_11735, cgn:OK18_04790, cgn:OK18_10305, vbc:C5Q97_19795, rai:RA0C_0648, mhos:CXR34_10100, cgn:OK18_12015, cgn:OK18_07720, cgn:OK18_09980, aaxa:NCTC10138_01451, cgn:OK18_06400, cgn:OK18_08020, actn:L083_6440, cgn:OK18_09305, saga:M5M_19155, cgn:OK18_03535, cgn:OK18_13455, cgn:OK18_17160